Latilactobacillus_curvatus_ELA204023__testmultiplegenomes.RAST.fbamodel (TheMEMOLab/SalmonMicrobialGenomeAtlas_SMGA): Exchange and demand reactions
Organism: Latilactobacillus curvatus
104 reactions.

Boundary reactions, extracellular_0, both ways: L-methionine R-oxide; Pb; H+; Putrescine; Salicin; Cd2+; GLUM; D-Fructose; Cu2+; D-Mannitol; GLCN; L-Arginine; Ornithine; Maltose; K+; Glycerol; Phosphate; L-Methionine; Choline sulfate; Zn2+; Choline; D-Glucose; Sucrose; Dulcose; Spermidine; Carnitine; D-Methionine; L-Aspartate; N-Acetyl-D-glucosamine; Butyro-betaine; Gly-Cys; Ursin; XAN; Allantoin; Riboflavin; L-Arabinose; Sorbitol; Cytosine; Mg; D-Mannose; Thiamin; L-Lysine; BET; fe3; Mn2+; Co2+; ARSENOBETAINE; L-Methionine S-oxide; Hg2+; TRHL; L-Glutamate; D-Ribose; crotonobetaine; BIOT; O2; Uracil; L-Glutamine; Methanol; CELB; N-Acetylmuramate; Cl-; Enterobactin; Fe-enterochlin; CO2; Methane; Na+; H2; H2O; L-Valine; L-Cysteine; S-Adenosyl-L-methionine; L-Asparagine; Folate; Pyridoxal; L-Phenylalanine; L-Leucine; Cbl; L-Proline; L-Alanine; PAN; L-Serine; L-Threonine; Heme; Niacin; L-Histidine; L-Isoleucine; L-Tryptophan; L-Tyrosine; Glycine; Acetate; meso-2,6-Diaminopimelate; Adenosine; D-Arabinose; Chorismate; Sulfate; Ca2+; Pimelate; 1,2-Diacyl-sn-glycerol dioctadecanoyl; ddca; 5-Aminolevulinate; S-Ribosylhomocysteine; 4-Hydroxybenzoate; Myristic acid.
Boundary reactions, cytosol_0, both ways: Biomass.